# Riboflavin metabolism - Listeria monocytogenes SLCC7179 (serotype 3a)
KEGG pathway lmos00740
Organism: Listeria monocytogenes SLCC7179 (serotype 3a) (Prokaryotes > Bacteria > Bacilli > Listeria)
Derived from the reference map by orthology, which does not show that the pathway is active here.
Class: Metabolism > Metabolism of cofactors and vitamins

Reactions
- 5-Amino-6-(5'-phospho-D-ribitylamino)uracil => 5-Amino-6-(1-D-ribitylamino)uracil. 5-Amino-6-(5'-phospho-D-ribitylamino)uracil + H2O <=> 5-Amino-6-(1-D-ribitylamino)uracil + Orthophosphate (R07280, EC 3.1.3.104). Catalysed by 5-amino-6-(5-phospho-D-ribitylamino)uracil phosphatase: LMOSLCC7179_2240.
- Riboflavin => FMN. ATP + Riboflavin <=> ADP + FMN (R00549, EC 2.7.1.26). Catalysed by riboflavin kinase / FMN adenylyltransferase: ribF (LMOSLCC7179_1299).
- FMN => FAD. ATP + FMN <=> Diphosphate + FAD (R00161, EC 2.7.7.2). Catalysed by riboflavin kinase / FMN adenylyltransferase: ribF.
- FMN => Reduced FMN. Reduced FMN + NAD+ <=> FMN + NADH + H+ (R05705, EC 1.5.1.39). Catalysed by FMN reductase [NAD(P)H]: LMOSLCC7179_2087.
- FMN => Reduced FMN. Reduced FMN + NADP+ <=> FMN + NADPH + H+ (R05706, EC 1.5.1.38, 1.5.1.39). Catalysed by FMN reductase: LMOSLCC7179_2265; FMN reductase (NADPH): LMOSLCC7179_0288, nrfA (LMOSLCC7179_0916); FMN reductase [NAD(P)H]: LMOSLCC7179_2087.
- Dimethylallyl diphosphate => Dimethylallyl phosphate. Dimethylallyl diphosphate + H2O <=> Dimethylallyl phosphate + Orthophosphate (R12896, EC 3.6.1.-). Catalysed by ADP-ribose diphosphatase: nudF (LMOSLCC7179_1937).
- Prenol => Dimethylallyl phosphate. Prenol + ATP <=> Dimethylallyl phosphate + ADP (R12897, EC 2.7.1.-). Catalysed by hydroxyethylthiazole kinase: thiM (LMOSLCC7179_0303).
